Fructose and mannose metabolism in Paracoccus denitrificans
Subsystem of Paracoccus_denitrificans_strain_DSM_413_SEED_model (Riemer1818/cattlelyst_models_2021), a genome-scale metabolic model of Paracoccus denitrificans. It holds 10 reactions and 10 genes.
The model file names no subsystems; reactions are grouped by the subsystem or pathway that their identifiers have in BiGG, VMH, KEGG or MetaCyc, so a group may be only a fragment of its pathway.

1. ATP:D-fructose-1-phosphate 6-phosphotransferase (rxn01492_c0), EC 2.7.1.56
   ATP + D-fructose-1-phosphate <-> ADP + H+ + D-fructose-1,6-bisphosphate  (cytosol_0)
   Genes: unknown gene and fig|266.10.peg.838

2. ATP:6-deoxy-L-galactose 1-phosphotransferase (rxn02262_c0), EC 2.7.1.52
   ATP + L-Fucose <-> ADP + H+ + L-Fucose 1-phosphate  (cytosol_0)
   Genes: fig|266.10.peg.838

3. D-Fructose 1-phosphate D-glyceraldehyde-3-phosphate-lyase (rxn01870_c0), EC 4.1.2.13
   D-fructose-1-phosphate <-> Glycerone-phosphate + D-Glyceraldehyde  (cytosol_0)
   Genes: fig|266.10.peg.4054

4. ATP:D-glyceraldehyde 3-phosphotransferase (rxn00780_c0), EC 2.7.1.28
   ATP + D-Glyceraldehyde <-> ADP + H+ + Glyceraldehyde3-phosphate  (cytosol_0)
   Genes: fig|266.10.peg.4383

5. GDP-L-fucose:NADP+ 4-oxidoreductase (3,5-epimerizing) (rxn03962_c0), EC 1.1.1.271
   NADP + GDP-L-fucose <-> NADPH + H+ + GDP-4-dehydro-D-rhamnose  (cytosol_0)
   Genes: fig|266.10.peg.3149

6. D-Glucitol:NAD+ 2-oxidoreductase (rxn00634_c0), EC 1.1.1.124, 1.1.1.138, 1.1.1.14
   NAD + Sorbitol <-> NADH + H+ + D-Fructose  (cytosol_0)
   Genes: fig|266.10.peg.3301

7. D-Mannitol:NAD+ 2-oxidoreductase (rxn00629_c0), EC 1.1.1.11, 1.1.1.124, 1.1.1.138
   NAD + D-Mannitol <-> NADH + H+ + D-Fructose  (cytosol_0)
   Genes: fig|266.10.peg.935

8. D-Mannose 6-phosphate 1,6-phosphomutase (rxn01329_c0), EC 5.4.2.8
   D-mannose-6-phosphate <-> D-Mannose1-phosphate  (cytosol_0)
   Genes: fig|266.10.peg.4692 or fig|266.10.peg.4947

9. GTP:alpha-D-mannose-1-phosphate guanylyltransferase (rxn00641_c0), EC 2.7.7.13
   GTP + D-Mannose1-phosphate <-> PPi + GDP-mannose  (cytosol_0)
   Genes: fig|266.10.peg.2120 or fig|266.10.peg.2120

10. GDP mannose 4 6 hydro lyase GDP 4 dehydro 6 deoxy D mannose forming (rxn00642_c0), EC 4.2.1.47
   GDP-mannose -> H2O + GDP-4-dehydro-D-rhamnose  (cytosol_0)
   Genes: fig|266.10.peg.3150